Lactobacillus aviarius strain UMNLAv5 (Tjmoutinho/Lactobacillus): Glycerophospholipid metabolism
Organism: Ligilactobacillus aviarius
8 reactions and 6 genes.
The model file names no subsystems; reactions are grouped by the subsystem or pathway that their identifiers have in BiGG, VMH, KEGG or MetaCyc, so a group may be only a fragment of its pathway.

- H2O + Glycerophosphocholine → H+ + Glycerol-3-phosphate + Choline in the cytosol. sn-Glycero-3-phosphocholine glycerophosphohydrolase (EC 3.1.4.2, 3.1.4.46), encoded by 1606__SBML_DOT2SBML_DOT__peg_._199.
- NADP + Glycerol-3-phosphate ⇌ NADPH + H+ + Glycerone-phosphate in the cytosol. sn-Glycerol-3-phosphate:NADP+ 2-oxidoreductase (EC 1.1.1.94), encoded by 1606__SBML_DOT2SBML_DOT__peg_._1217 or 1606__SBML_DOT2SBML_DOT__peg_._1217.
- NAD + Glycerol-3-phosphate ⇌ NADH + H+ + Glycerone-phosphate in the cytosol. sn-Glycerol-3-phosphate:NAD+ 2-oxidoreductase (EC 1.1.1.8, 1.1.1.94), encoded by 1606__SBML_DOT2SBML_DOT__peg_._1217 or 1606__SBML_DOT2SBML_DOT__peg_._1217.
- H2O + Glycerophosphoethanolamine ⇌ H+ + Glycerol-3-phosphate + Aminoethanol in the cytosol. sn-Glycero-3-phosphoethanolamine glycerophosphohydrolase (EC 3.1.4.2, 3.1.4.46), encoded by 1606__SBML_DOT2SBML_DOT__peg_._199.
- CTP + Glycerol-3-phosphate ⇌ PPi + CDPglycerol in the cytosol. CTP:sn-glycerol-3-phosphate cytidylyltransferase (EC 2.7.7.39), encoded by 1606__SBML_DOT2SBML_DOT__peg_._1251.
- Aminoethanol ⇌ NH3 + Acetaldehyde in the cytosol. ethanolamine ammonia-lyase (acetaldehyde-forming) (EC 4.3.1.7), encoded by 1606__SBML_DOT2SBML_DOT__peg_._278.
- ATP + Choline ⇌ ADP + H+ + Phosphocholine in the cytosol. ATP:choline phosphotransferase (EC 2.7.1.32), encoded by 1606__SBML_DOT2SBML_DOT__peg_._1412.
- CTP + Phosphoethanolamine ⇌ PPi + CDPethanolamine in the cytosol. CTP:ethanolamine-phosphate cytidylyltransferase (EC 2.7.7.14), encoded by 1606__SBML_DOT2SBML_DOT__peg_._691.